Lactobacillus reuteri strain P43 (Tjmoutinho/Lactobacillus): Starch and sucrose metabolism
Organism: Limosilactobacillus reuteri
6 reactions and 5 genes.
The model file names no subsystems; reactions are grouped by the subsystem or pathway that their identifiers have in BiGG, VMH, KEGG or MetaCyc, so a group may be only a fragment of its pathway.

- Phosphate + TRHL ⇌ D-Glucose + beta-D-Glucose 1-phosphate in the cytosol. alpha,alpha-Trehalose:orthophosphate beta-D-glucosyltransferase (EC 2.4.1.64), encoded by 1598_._179_._peg_._1322.
- Phosphate + Maltose ⇌ D-Glucose + beta-D-Glucose 1-phosphate in the cytosol. Maltose:phosphate 1-beta-D-glucosyltransferase (EC 2.4.1.8), encoded by 1598_._179_._peg_._1322.
- H2O + Amylotriose ⇌ D-Glucose + Maltose in the cytosol. Maltodextrin glucosidase (maltotriose) (EC 2.4.1.8, 3.2.1.20), encoded by 1598_._179_._peg_._882.
- H2O + Maltose → 2 D-Glucose in the cytosol. maltose glucohydrolase (EC 3.2.1.20), encoded by 1598_._179_._peg_._882 or 1598_._179_._peg_._2032.
- beta-D-Glucose 1-phosphate ⇌ beta-D-Glucose 6-phosphate in the cytosol. beta-D-Glucose 1-phosphate 1,6-phosphomutase (EC 5.4.2.6), encoded by 1598_._179_._peg_._1323 or 1598_._179_._peg_._1323.
- Phosphate + Sucrose ⇌ D-Fructose + Glucose-1-phosphate in the cytosol. sucrose:phosphate alpha-D-glucosyltransferase (EC 2.4.1.7), encoded by 1598_._179_._peg_._629.

Genes: 1598_._179_._peg_._882, 1598_._179_._peg_._2032, 1598_._179_._peg_._1322, 1598_._179_._peg_._1323, 1598_._179_._peg_._629